KBase model GCF_000723425.2: Pentose phosphate pathway
Organism: Mycobacterium marinum E11
12 reactions and 14 genes.
The model file names no subsystems; reactions are grouped by the subsystem or pathway that their identifiers have in BiGG, VMH, KEGG or MetaCyc, so a group may be only a fragment of its pathway.

1. 2-deoxy-D-ribose-5-phosphate acetaldehyde-lyase (D-glyceraldehyde-3-phosphate-forming) (rxn00784_c0), EC 4.1.2.4
   deoxyribose-5-phosphate ⇌ Acetaldehyde + Glyceraldehyde3-phosphate  (cytosol)
   Genes: deoC
   KEGG R01066

2. sedoheptulose-7-phosphate:D-glyceraldehyde-3-phosphate glyceronetransferase (rxn01333_c0), EC 2.2.1.2
   Glyceraldehyde3-phosphate + Sedoheptulose7-phosphate ⇌ D-fructose-6-phosphate + D-Erythrose4-phosphate  (cytosol)
   Genes: tal
   KEGG R08575

3. Sedoheptulose-7-phosphate:D-glyceraldehyde-3-phosphate glycolaldehyde transferase (rxn01200_c0), EC 2.2.1.1
   Glyceraldehyde3-phosphate + Sedoheptulose7-phosphate ⇌ ribose-5-phosphate + D-Xylulose5-phosphate  (cytosol)
   Genes: tkt
   KEGG R01641

4. D-ribose-5-phosphate aldose-ketose-isomerase (rxn00777_c0), EC 5.3.1.6
   ribose-5-phosphate ⇌ D-Ribulose5-phosphate  (cytosol)
   Genes: MMARE11_RS18285
   KEGG R01056

5. D-Ribulose-5-phosphate 3-epimerase (rxn01116_c0), EC 5.1.3.1
   D-Ribulose5-phosphate ⇌ D-Xylulose5-phosphate  (cytosol)
   Genes: rpe
   KEGG R01529

6. D-Xylulose 5-phosphate D-glyceraldehyde-3-phosphate-lyase (adding phosphate; acetyl-phosphate-forming) (rxn01187_c0), EC 4.1.2.22, 4.1.2.9
   Phosphate + D-Xylulose5-phosphate → H2O + Glyceraldehyde3-phosphate + Acetylphosphate  (cytosol)
   Genes: MMARE11_RS13125
   KEGG R01621

7. ATP:D-ribose-5-phosphate diphosphotransferase (rxn00770_c0), EC 2.7.6.1
   ATP + ribose-5-phosphate ⇌ AMP + H+ + PRPP  (cytosol)
   Genes: MMARE11_RS21215
   KEGG R01049

8. beta-D-Glucose-6-phosphate:NADP+ 1-oxoreductase (rxn01975_c0), EC 1.1.1.49
   NADP + beta-D-Glucose 6-phosphate ⇌ NADPH + H+ + 6-phospho-D-glucono-1-5-lactone  (cytosol)
   Genes: zwf and MMARE11_RS20595
   KEGG R02736

9. 6-Phospho-D-glucono-1,5-lactone lactonohydrolase (rxn01476_c0), EC 3.1.1.31
   H2O + 6-phospho-D-glucono-1-5-lactone → H+ + 6-Phospho-D-gluconate  (cytosol)
   Genes: pgl
   KEGG R02035

10. 6-Phospho-D-gluconate:NADP+ 2-oxidoreductase (decarboxylating) (rxn01115_c0), EC 1.1.1.351, 1.1.1.44
   NADP + 6-Phospho-D-gluconate → NADPH + CO2 + D-Ribulose5-phosphate  (cytosol)
   Genes: gndA and gnd
   KEGG R01528

11. ATP:D-Gluconate 6-phosphotransferase (rxn01275_c0), EC 2.7.1.12
   ATP + GLCN ⇌ ADP + H+ + 6-Phospho-D-gluconate  (cytosol)
   Genes: MMARE11_RS14515
   KEGG R01737

12. D-Glucono-1,5-lactone lactonohydrolase (rxn01107_c0), EC 3.1.1.17
   H2O + Gluconolactone → H+ + GLCN  (cytosol)
   Genes: MMARE11_RS01785
   KEGG R01519